juniperonate biosynthesis in an organism or community that the file does not name
Subsystem of Ectocarpus_Saccharina_orthofinder (natJimenez/eukaryo_methods), a genome-scale metabolic model of an organism or community that the file does not name. It holds 3 reactions and 7 genes.

1. 3-oxo-icosatrienoyl-CoA synthase
   malonyl-CoA + α-linolenoyl-CoA + H+ → 3-oxo-icosatrienoyl-CoA + coenzyme A + CO2  (cytosol)
   Genes: (CBJ26764.1) or (CBJ26568.1) or (CBN74023.1) or (CBN73964.1)

2. 3-oxoacyl-[acyl-carrier-protein] reductase
   H+ + 3-oxo-icosatrienoyl-CoA + NAD(P)H → NAD(P)+ + 3R-hydroxy-icosatrienoyl-CoA  (cytosol)
   Genes: CBJ30207.1

3. RXN-13001
   3R-hydroxy-icosatrienoyl-CoA → icosatrienoyl-2-enoyl CoA + H2O  (cytosol)
   Genes: (CBJ30081.1) or (CBJ26346.1)